# De Novo Triacylglycerol Biosynthesis TG(14:1(9Z)/22:5(7Z,10Z,13Z,16Z,19Z)/22:1(13Z)) (SMP0154389)

Organism: Bos taurus
Category: Metabolite Pathway / Metabolic
Propagated by homology from SMP0021146

## Description
A triglyceride (TG, triacylglycerol, TAG, or triacylglyceride) is an ester derived from glycerol and three fatty acids. Triglycerides are the main constituents of body fat in humans and other animals, as well as vegetable fat. They are also present in the blood to enable the bidirectional transference of adipose fat and blood glucose from the liver, and are a major component of human skin oils. (Wikipedia) De novo biosynthesis of triglycerides is also known as the phosphatidic acid pathway, and it is mainly associated with the liver and adipose tissue. All membrane-localized enzymes are coloured dark green in the image. First, dihydroxyacetone phosphate (or glycerone phosphate) from glycolysis is used by the cytosolic enzyme glycerol-3-phosphate dehydrogenase [NAD(+)] to synthesize sn-glycerol 3-phosphate. Second, the mitochondrial outer membrane enzyme glycerol-3-phosphate acyltransferase esterifies an acyl-group to the sn-1 position of sn-glycerol 3-phosphate to form 1-acyl-sn-glycerol 3-phosphate (lysophosphatidic acid or LPA). The next three steps are localized to the endoplasmic reticulum membrane. The enzyme 1-acyl-sn-glycerol-3-phosphate acyltransferase converts LPA into phosphatidic acid (1,2-diacyl-sn-glycerol 3-phosphate) by esterifying an acyl-group to the sn-2 position of the glycerol backbone. Next, magnesium-dependent phosphatidate phosphatase catalyzes the conversion of phosphatidic acid into diacylglycerol. Last, the enzyme diacylglycerol O-acyltransferase synthesizes triacylglycerol from diacylglycerol and a fatty acyl-CoA.

## Proteins
Glycerol-3-phosphate dehydrogenase [NAD(+)], cytoplasmic (GPD1, Q5EA88)

## Metabolites
Clupanodonoyl-CoA; Coenzyme A; DG(14:1(9Z)/22:5(7Z,10Z,13Z,16Z,19Z)/0:0); Dihydroxyacetone phosphate; Erucoyl-CoA; Glycerol 3-phosphate; Hydrogen Ion; LysoPA(14:1(9Z)/0:0); Myristoleoyl-CoA; NAD; NADH; PA(14:1(9Z)/22:5(7Z,10Z,13Z,16Z,19Z)); Phosphate; TG(14:1(9Z)/22:5(7Z,10Z,13Z,16Z,19Z)/22:1(13Z)); Water

## Reactions among these elements
1. Dihydroxyacetone phosphate + NADH => Glycerol 3-phosphate + NAD; catalyst: Glycerol-3-phosphate dehydrogenase [NAD(+)], cytoplasmic (GPD1)
2. Myristoleoyl-CoA + Glycerol 3-phosphate => Coenzyme A + LysoPA(14:1(9Z)/0:0); catalyst: Glycerol-3-phosphate acyltransferase (GNPAT)
3. LysoPA(14:1(9Z)/0:0) + Clupanodonoyl-CoA => Coenzyme A + PA(14:1(9Z)/22:5(7Z,10Z,13Z,16Z,19Z)); catalyst: 1-Acyl-sn-glycerol-3-phosphate acyltransferase (AGPAT1)
4. PA(14:1(9Z)/22:5(7Z,10Z,13Z,16Z,19Z)) + Water => DG(14:1(9Z)/22:5(7Z,10Z,13Z,16Z,19Z)/0:0) + Phosphate; catalyst: Phosphatidate phosphatase
5. DG(14:1(9Z)/22:5(7Z,10Z,13Z,16Z,19Z)/0:0) + Erucoyl-CoA => TG(14:1(9Z)/22:5(7Z,10Z,13Z,16Z,19Z)/22:1(13Z)) + Coenzyme A; catalyst: Diacylglycerol O-acyltransferase

## References
PMID 16305752, PMID 16276094, PMID 11860120, PMID 19393038, PMID 11827942, PMID 12077321